mitochondrial NADPH production (yeast) in an organism or community that the file does not name
Subsystem of bin1 (pavan-kumar-s/community_modelling), a genome-scale metabolic model of an organism or community that the file does not name. It holds 33 reactions and 46 genes.

1. ATP:NAD+ 2'-phosphotransferase, EC 2.7.1.23
   ATP + NAD -> H+ + ADP + NADP  (cytosol)
   Genes: NODE_2_23726_24601

2. ATP:NADH 2'-phosphotransferase, EC 2.7.1.86, 2.7.1.96
   ATP + NADH -> H+ + ADP + NADPH  (cytosol)
   Genes: NODE_2_23726_24601

3. 2,5-dioxopentanoate:NADP+ 5-oxidoreductase, EC 1.2.1.3, 1.1.1.70
   H2O + NADP + 2,5-Dioxopentanoate <-> 2 H+ + 2-Oxoglutarate + NADPH  (cytosol)
   Genes: NODE_1_898772_900193 or NODE_1_812523_814019 or NODE_1_1200312_1198969 or NODE_11_68682_67147 or NODE_18_38505_39989 or NODE_18_48292_49734 or NODE_2_64487_62970 or NODE_2_403450_401999 or NODE_2_480556_482028 or NODE_3_359885_358416 or NODE_3_53840_52395 or NODE_3_333738_335219 or NODE_5_69304_67850 or NODE_5_43685_45118 or NODE_7_271530_272981

4. Acetaldehyde:NAD+ oxidoreductase, EC 1.2.1.5
   H2O + NAD + Acetaldehyde -> 2 H+ + NADH + Acetate  (cytosol)
   Genes: NODE_1_898760_900190 or NODE_1_812523_814019 or NODE_1_1200318_1198972 or NODE_1_904058_902646 or NODE_11_68682_67147 or NODE_18_38505_39989 or NODE_18_48292_49737 or NODE_2_64487_62970 or NODE_2_403450_401999 or NODE_2_480556_482028 or NODE_3_359894_358437 or NODE_3_53876_52401 or NODE_3_333738_335219 or NODE_5_69304_67850 or NODE_5_43760_45118

5. Acetaldehyde:NADP+ oxidoreductase, EC 1.2.1.4
   H2O + NADP + Acetaldehyde -> 2 H+ + NADPH + Acetate  (cytosol)
   Genes: NODE_1_898760_900190 or NODE_1_812523_814019 or NODE_1_1200318_1198972 or NODE_1_904058_902646 or NODE_11_68682_67147 or NODE_18_38505_39989 or NODE_18_48292_49737 or NODE_2_64478_62970 or NODE_2_403450_401999 or NODE_2_480556_482028 or NODE_3_359894_358437 or NODE_3_53840_52395 or NODE_3_333738_335219 or NODE_5_69304_67850 or NODE_5_43760_45118

6. 3-aminopropanal:NAD+ oxidoreductase, EC 1.2.1.5
   2 H+ + NADH + beta-Alanine <-> H2O + NAD + 3-Aminopropanal  (cytosol)
   Genes: NODE_1_898760_900190 or NODE_1_812523_814019 or NODE_1_1200318_1198972 or NODE_1_904058_902646 or NODE_11_68682_67147 or NODE_18_38505_39989 or NODE_18_48292_49737 or NODE_2_64487_62970 or NODE_2_403450_401999 or NODE_2_480556_482028 or NODE_3_359894_358437 or NODE_3_53876_52401 or NODE_3_333738_335219 or NODE_5_69304_67850 or NODE_5_43760_45118

7. D-Glyceraldehyde:NAD+ oxidoreductase, EC 1.2.1.3, 1.1.1.70
   H2O + NAD + D-Glyceraldehyde -> 2 H+ + NADH + Glycerate  (cytosol)
   Genes: NODE_1_898772_900193 or NODE_1_812523_814019 or NODE_11_68682_67147 or NODE_18_38505_39989 or NODE_18_48292_49734 or NODE_2_64487_62970 or NODE_2_403450_401999 or NODE_2_480556_482028 or NODE_3_359885_358416 or NODE_3_53876_52401 or NODE_3_333738_335219 or NODE_5_69304_67850

8. 4-Aminobutyraldehyde:NAD+ oxidoreductase, EC 1.2.1.3, 1.1.1.70
   H2O + NADP + 4-Aminobutanal -> 2 H+ + NADPH + GABA  (cytosol)
   Genes: NODE_1_898772_900193 or NODE_1_812523_814019 or NODE_11_68682_67147 or NODE_18_38505_39989 or NODE_18_48292_49734 or NODE_2_64487_62970 or NODE_2_403450_401999 or NODE_2_480556_482028 or NODE_3_359885_358416 or NODE_3_53876_52401 or NODE_3_333738_335219 or NODE_5_69304_67850

9. 4-aminobutanal:NAD+ 1-oxidoreductase, EC 1.2.1.19, 1.5.1.35
   H2O + NAD + 4-Aminobutanal -> 2 H+ + NADH + GABA  (cytosol)
   Genes: NODE_1_898772_900193 or NODE_1_812523_814019 or NODE_11_68682_67147 or NODE_18_38505_39989 or NODE_18_48292_49734 or NODE_2_64487_62970 or NODE_2_403450_401999 or NODE_2_480556_482028 or NODE_3_359885_358416 or NODE_3_53876_52401 or NODE_3_333738_335219 or NODE_5_69304_67850

10. Indole-3-acetaldehyde:NAD+ oxidoreductase, EC 1.2.1.3, 1.1.1.70
   H2O + NAD + Indoleacetaldehyde <-> 2 H+ + NADH + Indoleacetate  (cytosol)
   Genes: NODE_1_898772_900193 or NODE_1_812523_814019 or NODE_11_68682_67147 or NODE_18_38505_39989 or NODE_18_48292_49734 or NODE_2_64487_62970 or NODE_2_403450_401999 or NODE_2_480556_482028 or NODE_3_359885_358416 or NODE_3_53876_52401 or NODE_3_333738_335219 or NODE_5_69304_67850

11. 2-Propyn-1-al:NAD+ oxidoreductase, EC 1.2.1.3, 1.1.1.70
   H2O + NAD + 2-Propyn-1-al <-> 2 H+ + NADH + Propynoate  (cytosol)
   Genes: NODE_1_898772_900193 or NODE_1_812523_814019 or NODE_11_68682_67147 or NODE_18_38505_39989 or NODE_18_48292_49734 or NODE_2_64487_62970 or NODE_2_403450_401999 or NODE_2_480556_482028 or NODE_3_359885_358416 or NODE_3_53876_52401 or NODE_3_333738_335219 or NODE_5_69304_67850

12. D-Glucuronolactone:NAD+ oxidoreductase, EC 1.2.1.3, 1.1.1.70
   2 H2O + NAD + Glucurone -> 3 H+ + NADH + D-Glucarate  (cytosol)
   Genes: NODE_1_898772_900193 or NODE_1_812523_814019 or NODE_11_68682_67147 or NODE_18_38505_39989 or NODE_18_48292_49734 or NODE_2_64487_62970 or NODE_2_403450_401999 or NODE_2_480556_482028 or NODE_3_359885_358416 or NODE_3_53876_52401 or NODE_3_333738_335219 or NODE_5_69304_67850

13. 4-Trimethylammoniobutanal:NAD+ 1-oxidoreductase, EC 1.2.1.3, 1.1.1.70
   H2O + NAD + 4-Trimethylammoniobutanal <-> 2 H+ + NADH + gamma-butyrobetaine  (cytosol)
   Genes: NODE_1_898772_900193 or NODE_1_812523_814019 or NODE_1_1200318_1198972 or NODE_11_68682_67147 or NODE_18_38505_39989 or NODE_18_48292_49734 or NODE_2_64487_62970 or NODE_2_403450_401999 or NODE_2_480556_482028 or NODE_3_359885_358416 or NODE_3_53840_52395 or NODE_3_333738_335219 or NODE_5_69304_67850 or NODE_5_43760_45118

14. 3,4-Dihydroxyphenylacetaldehyde:NAD+ oxidoreductase, EC 1.2.1.5
   H2O + NAD + Protocatechuatealdehyde <-> 2 H+ + NADH + Homoprotocatechuate  (cytosol)
   Genes: NODE_1_898769_900193 or NODE_1_812523_814019 or NODE_1_904058_902646 or NODE_1_1200318_1198972 or NODE_11_68682_67147 or NODE_18_38505_39989 or NODE_18_48292_49737 or NODE_2_64487_62970 or NODE_2_403450_401999 or NODE_2_480556_482028 or NODE_3_359912_358443 or NODE_3_53876_52401 or NODE_3_333738_335219 or NODE_5_69304_67850 or NODE_5_43760_45118

15. (S)-Methylmalonate semialdehyde:NAD+ oxidoreductase, EC 1.2.1.3, 1.1.1.70
   H2O + NAD + 3-Oxo-2-methylpropanoate <-> 2 H+ + NADH + Methylmalonate  (cytosol)
   Genes: NODE_1_898772_900193 or NODE_1_812523_814019 or NODE_11_68682_67147 or NODE_18_38505_39989 or NODE_18_48292_49734 or NODE_2_64487_62970 or NODE_2_403450_401999 or NODE_2_480556_482028 or NODE_3_359885_358416 or NODE_3_53876_52401 or NODE_3_333738_335219 or NODE_5_69304_67850

16. Imidazole acetaldehyde:NAD+ oxidoreductase, EC 1.2.1.3, 1.1.1.70
   H2O + NAD + Imidazole acetaldehyde <-> 2 H+ + NADH + 4-Imidazoleacetate  (cytosol)
   Genes: NODE_1_898772_900193 or NODE_1_812523_814019 or NODE_11_68682_67147 or NODE_18_38505_39989 or NODE_18_48292_49734 or NODE_2_64487_62970 or NODE_2_403450_401999 or NODE_2_480556_482028 or NODE_3_359885_358416 or NODE_3_53876_52401 or NODE_3_333738_335219 or NODE_5_69304_67850

17. 3alpha,7alpha-Dihydroxy-5beta-cholestan-26-al:NAD+ oxidoreductase, EC 1.2.1.3, 1.1.1.70
   H2O + NAD + 3alpha,7alpha-Dihydroxy-5beta-cholestan-26-al <-> 2 H+ + NADH + 3alpha,7alpha-Dihydroxy-5beta-cholestanate  (cytosol)
   Genes: NODE_1_898772_900193 or NODE_1_812523_814019 or NODE_11_68682_67147 or NODE_18_38505_39989 or NODE_18_48292_49734 or NODE_2_64487_62970 or NODE_2_403450_401999 or NODE_2_480556_482028 or NODE_3_359885_358416 or NODE_3_53876_52401 or NODE_3_333738_335219 or NODE_5_69304_67850

18. 3,4-Dihydroxymandelaldehyde:NAD+ oxidoreductase, EC 1.2.1.5
   H2O + NAD + 3,4-Dihydroxymandelaldehyde <-> 2 H+ + NADH + Dihydroxymandelic acid  (cytosol)
   Genes: NODE_1_898760_900190 or NODE_1_812523_814019 or NODE_1_1200318_1198972 or NODE_1_904058_902646 or NODE_11_68682_67147 or NODE_18_38505_39989 or NODE_18_48292_49737 or NODE_2_64487_62970 or NODE_2_403450_401999 or NODE_2_480556_482028 or NODE_3_359894_358437 or NODE_3_53876_52401 or NODE_3_333738_335219 or NODE_5_69304_67850 or NODE_5_43760_45118

19. 3-Methoxy-4-hydroxyphenylglycolaldehyde:NAD+ oxidoreductase, EC 1.2.1.5
   H2O + NAD + 3-Methoxy-4-hydroxyphenylglycolaldehyde <-> 2 H+ + NADH + Vanillylmandelic acid  (cytosol)
   Genes: NODE_1_898760_900190 or NODE_1_812523_814019 or NODE_1_1200318_1198972 or NODE_1_904058_902646 or NODE_11_68682_67147 or NODE_18_38505_39989 or NODE_18_48292_49737 or NODE_2_64487_62970 or NODE_2_403450_401999 or NODE_2_480556_482028 or NODE_3_359894_358437 or NODE_3_53876_52401 or NODE_3_333738_335219 or NODE_5_69304_67850 or NODE_5_43760_45118

20. 5-Hydroxyindoleacetaldehyde:NAD+ oxidoreductase, EC 1.2.1.3, 1.1.1.70
   H2O + NAD + 5-Hydroxyindoleacetaldehyde <-> 2 H+ + NADH + 5-Hydroxyindoleacetate  (cytosol)
   Genes: NODE_1_898772_900193 or NODE_1_812523_814019 or NODE_11_68682_67147 or NODE_18_38505_39989 or NODE_18_48292_49734 or NODE_2_64487_62970 or NODE_2_403450_401999 or NODE_2_480556_482028 or NODE_3_359885_358416 or NODE_3_53876_52401 or NODE_3_333738_335219 or NODE_5_69304_67850

21. N4-Acetylaminobutanal:NAD+ oxidoreductase, EC 1.2.1.3, 1.1.1.70
   H2O + NAD + N4-Acetylaminobutanal <-> 2 H+ + NADH + 4-Acetamidobutanoate  (cytosol)
   Genes: NODE_1_898772_900193 or NODE_1_812523_814019 or NODE_11_68682_67147 or NODE_18_38505_39989 or NODE_18_48292_49734 or NODE_2_64487_62970 or NODE_2_403450_401999 or NODE_2_480556_482028 or NODE_3_359885_358416 or NODE_3_53876_52401 or NODE_3_333738_335219 or NODE_5_69304_67850

22. 6-Oxohexanoate:NADP oxidoreductase, EC 1.2.1.4
   H2O + NADP + 6-Oxohexanoate <-> 2 H+ + NADPH + Adipate  (cytosol)
   Genes: NODE_1_898772_900193 or NODE_1_1200315_1198975 or NODE_1_812523_814019 or NODE_1_904058_902646 or NODE_11_68682_67147 or NODE_18_38505_39989 or NODE_18_48292_49734 or NODE_2_64478_62970 or NODE_2_403450_401999 or NODE_2_480556_482028 or NODE_3_359885_358416 or NODE_3_53840_52395 or NODE_3_333738_335219 or NODE_5_69313_67862 or NODE_5_43718_45115

23. Chloroacetaldehyde:NAD+ oxidoreductase, EC 1.2.1.3, 1.1.1.70
   H2O + NAD + 2-Chloroethanal <-> 2 H+ + NADH + Chloroacetic acid  (cytosol)
   Genes: NODE_1_898772_900193 or NODE_1_812523_814019 or NODE_11_68682_67147 or NODE_18_38505_39989 or NODE_18_48292_49734 or NODE_2_64487_62970 or NODE_2_403450_401999 or NODE_2_480556_482028 or NODE_3_359885_358416 or NODE_3_53876_52401 or NODE_3_333738_335219 or NODE_5_69304_67850

24. Aldehyde:NAD+ oxidoreductase, EC 1.2.1.3, 1.1.1.70
   H2O + NAD + Perillaldehyde <-> 2 H+ + NADH + Perillic acid  (cytosol)
   Genes: NODE_1_898772_900193 or NODE_1_812523_814019 or NODE_11_68682_67147 or NODE_18_38505_39989 or NODE_18_48292_49734 or NODE_2_64487_62970 or NODE_2_403450_401999 or NODE_2_480556_482028 or NODE_3_359885_358416 or NODE_3_53876_52401 or NODE_3_333738_335219 or NODE_5_69304_67850

25. NADH:ubiquinone oxidoreductase, EC 1.6.5.9
   H+ + NADH + Q -> NAD + QH2  (cytosol)
   Genes: (NODE_1_84730_86532 or NODE_1_83326_83865 or NODE_1_86745_88271 or NODE_1_83880_84431 or NODE_1_74708_75841) and NODE_1_88281_89735 and (NODE_1_78241_79575 or NODE_2_129261_127510) and NODE_1_75945_77738 and NODE_1_77744_78241 and NODE_1_79611_82331 and NODE_1_82334_83308 and (NODE_1_1244575_1246980 or NODE_12_179524_181959 or NODE_22_87741_86440 or NODE_3_335551_336852) and NODE_2_126516_124813

26. 1-octanal dehydrogenase (NAD+), EC 1.2.1.3, 1.1.1.70
   H2O + NAD + octanal <-> 2 H+ + NADH + octanoate  (cytosol)
   Genes: NODE_1_898772_900193 or NODE_1_812523_814019 or NODE_11_68682_67147 or NODE_18_38505_39989 or NODE_18_48292_49734 or NODE_2_64487_62970 or NODE_2_403450_401999 or NODE_2_480556_482028 or NODE_3_359885_358416 or NODE_3_53876_52401 or NODE_3_333738_335219 or NODE_5_69304_67850

27. fatty aldehyde dehydrogenase, EC 1.2.1.3, 1.1.1.70
   H2O + NAD + 1-Octanal <-> 2 H+ + NADH + octanoate  (cytosol)
   Genes: NODE_1_898772_900193 or NODE_1_812523_814019 or NODE_11_68682_67147 or NODE_18_38505_39989 or NODE_18_48292_49734 or NODE_2_64487_62970 or NODE_2_403450_401999 or NODE_2_480556_482028 or NODE_3_359885_358416 or NODE_3_53876_52401 or NODE_3_333738_335219 or NODE_5_69304_67850

28. NAD kinase (GTP), EC 2.7.1.23
   NAD + GTP -> H+ + NADP + GDP  (cytosol)
   Genes: NODE_2_23726_24601

29. NAD kinase (dATP), EC 2.7.1.23
   NAD + dATP -> H+ + NADP + dADP  (cytosol)
   Genes: NODE_2_23726_24601

30. NAD kinase (dGTP), EC 2.7.1.23
   NAD + dGTP -> H+ + NADP + dGDP  (cytosol)
   Genes: NODE_2_23726_24601

31. NAD kinase (dCTP), EC 2.7.1.23
   NAD + dCTP -> H+ + NADP + dCDP  (cytosol)
   Genes: NODE_2_23726_24601

32. NAD kinase (dTTP), EC 2.7.1.23
   NAD + TTP -> H+ + NADP + dTDP  (cytosol)
   Genes: NODE_2_23726_24601

33. 3-Butyn-1-al:NAD+ oxidoreductase, EC 1.2.1.3, 1.1.1.70
   H2O + NAD + 3-Butyn-1-al <-> 2 H+ + NADH + 3-Butynoate  (cytosol)
   Genes: NODE_1_898772_900193 or NODE_1_812523_814019 or NODE_11_68682_67147 or NODE_18_38505_39989 or NODE_18_48292_49734 or NODE_2_64487_62970 or NODE_2_403450_401999 or NODE_2_480556_482028 or NODE_3_359885_358416 or NODE_3_53876_52401 or NODE_3_333738_335219 or NODE_5_69304_67850